Pathway: Oxidative phosphorylation - Azoarcus sp. KH32C
KEGG pathway aza00190
Organism: Azoarcus sp. KH32C (Prokaryotes > Bacteria > Betaproteobacteria > Azoarcus)
The steps and any description are KEGG's general ones. This genome's genes are matched to them by orthology.
Class: Metabolism > Energy metabolism

Reactions
  Ubiquinone + NADH + H+ => Ubiquinol + NAD+. Ubiquinone + NADH + H+ + 4 H+ <=> Ubiquinol + NAD+ + 4 H+ (R11945, EC 7.1.1.2). Catalysed by NADH-quinone oxidoreductase subunit A: nuoA (AZKH_3067); NADH-quinone oxidoreductase subunit B: nuoB (AZKH_3066); NADH-quinone oxidoreductase subunit C: nuoC (AZKH_3064).

Modules complete in this genome
  Fumarate reductase, prokaryotes (M00150)
  Cytochrome c oxidase, cbb3-type (M00156)
  NADH:quinone oxidoreductase, prokaryotes (M00144)
  Succinate dehydrogenase, prokaryotes (M00149)
  Cytochrome bc1 complex respiratory unit (M00151)
  Cytochrome c oxidase, prokaryotes (M00155)
  F-type ATPase, prokaryotes and chloroplasts (M00157)
